iCHO2291_ec (LewisLabUCSD/iCHO3K), a genome-scale metabolic model of an organism or community that the file does not name: subsystems with one or two reactions

VITAMIN B12 METABOLISM
1. NADH:cob(III)alamine oxidoreductase (CBL2OR), EC 1.16.1.3
   proton + NADH(2-) + 2 Aquacob(III)alamin → 2 H2O + NAD(1-) + 2 Cob(II)alamin  (cytoplasm)
2. cob(I)alamin adenosyltransferase, mitochondrial (CBLATm), EC 2.5.1.17
   proton + ATP(4-) + Cob(I)alamin → adenosylcobalamin + triphosphate(4-)  (mitochondrion)
   Genes: 100751940